Pathway: Carbon metabolism - Cronobacter malonaticus CMCC45402
KEGG pathway csi01200
Organism: Cronobacter malonaticus CMCC45402 (Prokaryotes > Bacteria > Enterobacteria > Cronobacter)
Genes are placed on KEGG's reference pathway by orthology. The organism may not use every step.
Class: Pathway map

Carbon metabolism is the most basic aspect of life. This map presents an overall view of central carbon metabolism, where the number of carbons is shown for each compound denoted by a circle, excluding a cofactor (CoA, CoM, THF, or THMPT) that is replaced by an asterisk. The map contains carbon utilization pathways of glycolysis (map00010), pentose phosphate pathway (map00030), and citrate cycle (map00020), and six known carbon fixation pathways (map00710 and map00720) as well as some pathways of methane metabolism (map00680). The six carbon fixation pathways are: (1) reductive pentose phosphate cycle (Calvin cycle) in plants and cyanobacteria that perform oxygenic photosynthesis, (2) reductive citrate cycle in photosynthetic green sulfur bacteria and some chemolithoautotrophs, (3) 3-hydroxypropionate bi-cycle in photosynthetic green nonsulfur bacteria, two variants of 4-hydroxybutyrate pathways in Crenarchaeota called (4) hydroxypropionate-hydroxybutyrate cycle and (5) dicarboxylate-hydroxybutyrate cycle, and (6) reductive acetyl-CoA pathway in methanogenic bacteria.

Pentose phosphate pathway (Pentose phosphate cycle) (module M00004, complete in this genome):
1) beta-D-Glucose 6-phosphate => D-Glucono-1,5-lactone 6-phosphate. beta-D-Glucose 6-phosphate + NADP+ <=> D-Glucono-1,5-lactone 6-phosphate + NADPH + H+ (R02736, EC 1.1.1.363, 1.1.1.49). Catalysed by glucose-6-phosphate 1-dehydrogenase: P262_02321. Alternatively: beta-D-Glucose 6-phosphate + NAD+ <=> D-Glucono-1,5-lactone 6-phosphate + NADH + H+ (R10907, EC 1.1.1.363). Catalysed by glucose-6-phosphate 1-dehydrogenase: P262_02321.
2) D-Glucono-1,5-lactone 6-phosphate => 6-Phospho-D-gluconate. D-Glucono-1,5-lactone 6-phosphate + H2O <=> 6-Phospho-D-gluconate (R02035, EC 3.1.1.31). Catalysed by 6-phosphogluconolactonase: P262_03893.
3) 6-Phospho-D-gluconate => D-Ribulose 5-phosphate. 6-Phospho-D-gluconate + NADP+ <=> D-Ribulose 5-phosphate + CO2 + NADPH + H+ (R01528, EC 1.1.1.44). Catalysed by 6-phosphogluconate dehydrogenase: P262_02080. Alternatively: 6-Phospho-D-gluconate + NAD+ <=> D-Ribulose 5-phosphate + CO2 + NADH + H+ (R10221, EC 1.1.1.343). Catalysed by 6-phosphogluconate dehydrogenase: P262_02080.
4) D-Ribulose 5-phosphate <=> D-Xylulose 5-phosphate (R01529, EC 5.1.3.1). Catalysed by ribulose-phosphate 3-epimerase: P262_00426.
5) From the product of step 3: D-Ribulose 5-phosphate <=> D-Ribose 5-phosphate. D-Ribose 5-phosphate <=> D-Ribulose 5-phosphate (R01056, EC 5.3.1.6). Catalysed by ribose 5-phosphate isomerase A: P262_01025.
6) D-Ribose 5-phosphate + D-Xylulose 5-phosphate <=> Sedoheptulose 7-phosphate + D-Glyceraldehyde 3-phosphate. Sedoheptulose 7-phosphate + D-Glyceraldehyde 3-phosphate <=> D-Ribose 5-phosphate + D-Xylulose 5-phosphate (R01641, EC 2.2.1.1). Catalysed by transketolase: P262_01013, P262_01530.
7) Sedoheptulose 7-phosphate + D-Glyceraldehyde 3-phosphate <=> D-Erythrose 4-phosphate + D-Fructose 6-phosphate (R08575, EC 2.2.1.2). Catalysed by transaldolase: P262_01531, P262_04890.
8) D-Erythrose 4-phosphate + D-Xylulose 5-phosphate <=> D-Fructose 6-phosphate + D-Glyceraldehyde 3-phosphate. D-Fructose 6-phosphate + D-Glyceraldehyde 3-phosphate <=> D-Erythrose 4-phosphate + D-Xylulose 5-phosphate (R01067, EC 2.2.1.1). Catalysed by transketolase: P262_01013, P262_01530.
9) D-Fructose 6-phosphate <=> alpha-D-Glucose 6-phosphate. alpha-D-Glucose 6-phosphate <=> D-Fructose 6-phosphate (R13199, EC 5.3.1.9). Catalysed by glucose-6-phosphate isomerase: P262_00560.
10) alpha-D-Glucose 6-phosphate <=> beta-D-Glucose 6-phosphate (R02739, EC 5.3.1.9). Catalysed by glucose-6-phosphate isomerase: P262_00560.

Glycolysis (Embden-Meyerhof pathway), glucose => pyruvate (module M00001, complete in this genome):
1) alpha-D-Glucose => alpha-D-Glucose 6-phosphate. ATP + alpha-D-Glucose <=> ADP + alpha-D-Glucose 6-phosphate (R01786, EC 2.7.1.2). Catalysed by glucokinase: P262_01619.
2) alpha-D-Glucose 6-phosphate <=> D-Fructose 6-phosphate. Reaction R13199 (P262_00560), as in step 9 of module M00004.
3) D-Fructose 6-phosphate => D-Fructose 1,6-bisphosphate. ATP + D-Fructose 6-phosphate <=> ADP + D-Fructose 1,6-bisphosphate (R00756, EC 2.7.1.11). Catalysed by 6-phosphofructokinase 1: P262_05623; 6-phosphofructokinase 2: P262_03309.
4) D-Fructose 1,6-bisphosphate <=> Glycerone phosphate + D-Glyceraldehyde 3-phosphate (R01068, EC 4.1.2.13). Catalysed by fructose-bisphosphate aldolase, class II: P262_01019; fructose-bisphosphate aldolase, class I: P262_02010.
5) Glycerone phosphate <=> D-Glyceraldehyde 3-phosphate. D-Glyceraldehyde 3-phosphate <=> Glycerone phosphate (R01015, EC 5.3.1.1). Catalysed by triosephosphate isomerase (TIM): P262_00128.
6) D-Glyceraldehyde 3-phosphate <=> 3-Phospho-D-glyceroyl phosphate. D-Glyceraldehyde 3-phosphate + Orthophosphate + NAD+ <=> 3-Phospho-D-glyceroyl phosphate + NADH + H+ (R01061, EC 1.2.1.12). Catalysed by glyceraldehyde 3-phosphate dehydrogenase (phosphorylating): P262_03354, P262_04432.
7) 3-Phospho-D-glyceroyl phosphate <=> 3-Phospho-D-glycerate. ATP + 3-Phospho-D-glycerate <=> ADP + 3-Phospho-D-glyceroyl phosphate (R01512, EC 2.7.2.3). Catalysed by phosphoglycerate kinase: P262_01018.
8) 3-Phospho-D-glycerate <=> 2-Phospho-D-glycerate. 2-Phospho-D-glycerate <=> 3-Phospho-D-glycerate (R01518, EC 5.4.2.11, 5.4.2.12). Catalysed by 2,3-bisphosphoglycerate-dependent phosphoglycerate mutase: P262_03911; 2,3-bisphosphoglycerate-independent phosphoglycerate mutase: P262_05635; 2,3-bisphosphoglycerate-dependent phosphoglycerate mutase: P262_04909.
9) 2-Phospho-D-glycerate <=> Phosphoenolpyruvate. 2-Phospho-D-glycerate <=> Phosphoenolpyruvate + H2O (R00658, EC 4.2.1.11). Catalysed by enolase 1/2/3: P262_01162.
10) Phosphoenolpyruvate => Pyruvate. ATP + Pyruvate <=> ADP + Phosphoenolpyruvate (R00200, EC 2.7.1.40). Catalysed by pyruvate kinase: P262_02319, P262_03242.

Citrate cycle (TCA cycle, Krebs cycle) (module M00009, complete in this genome):
1) Acetyl-CoA + Oxaloacetate <=> Citrate. Citrate + CoA <=> Acetyl-CoA + H2O + Oxaloacetate (R00351, EC 2.3.3.1). Catalysed by citrate synthase: P262_03947.
2) Citrate => Isocitrate. Citrate <=> cis-Aconitate + H2O (R01325, EC 4.2.1.3). Catalysed by aconitate hydratase: P262_02577; aconitate hydratase 2 / 2-methylisocitrate dehydratase: P262_04737. Then: Isocitrate <=> cis-Aconitate + H2O (R01900, EC 4.2.1.3). Catalysed by aconitate hydratase: P262_02577; aconitate hydratase 2 / 2-methylisocitrate dehydratase: P262_04737. Alternatively: Citrate <=> Isocitrate (R01324, EC 4.2.1.3). Catalysed by aconitate hydratase: P262_02577; aconitate hydratase 2 / 2-methylisocitrate dehydratase: P262_04737.
3) Isocitrate => 2-Oxoglutarate. Isocitrate + NADP+ <=> Oxalosuccinate + NADPH + H+ (R01899, EC 1.1.1.42). Catalysed by isocitrate dehydrogenase: P262_03406. Then: Oxalosuccinate <=> 2-Oxoglutarate + CO2 (R00268, EC 1.1.1.42). Catalysed by isocitrate dehydrogenase: P262_03406. Alternatively: Isocitrate + NADP+ <=> 2-Oxoglutarate + CO2 + NADPH + H+ (R00267, EC 1.1.1.42). Catalysed by isocitrate dehydrogenase: P262_03406.
4) 2-Oxoglutarate + Enzyme N6-(lipoyl)lysine => [Dihydrolipoyllysine-residue succinyltransferase] S-succinyldihydrolipoyllysine. 2-Oxoglutarate + Thiamin diphosphate <=> 3-Carboxy-1-hydroxypropyl-ThPP + CO2 (R00621, EC 1.2.4.2). Catalysed by 2-oxoglutarate dehydrogenase E1 component: P262_03941. Then: 3-Carboxy-1-hydroxypropyl-ThPP + Enzyme N6-(lipoyl)lysine <=> [Dihydrolipoyllysine-residue succinyltransferase] S-succinyldihydrolipoyllysine + Thiamin diphosphate (R03316, EC 1.2.4.2). Catalysed by 2-oxoglutarate dehydrogenase E1 component: P262_03941. Alternatively: 2-Oxoglutarate + Enzyme N6-(lipoyl)lysine <=> [Dihydrolipoyllysine-residue succinyltransferase] S-succinyldihydrolipoyllysine + CO2 (R01700, EC 1.2.4.2). Catalysed by 2-oxoglutarate dehydrogenase E1 component: P262_03941.
5) [Dihydrolipoyllysine-residue succinyltransferase] S-succinyldihydrolipoyllysine => Succinyl-CoA + Enzyme N6-(dihydrolipoyl)lysine. Succinyl-CoA + Enzyme N6-(dihydrolipoyl)lysine <=> CoA + [Dihydrolipoyllysine-residue succinyltransferase] S-succinyldihydrolipoyllysine (R02570, EC 2.3.1.61). Catalysed by 2-oxoglutarate dehydrogenase E2 component (dihydrolipoamide succinyltransferase): P262_03939.
6) Enzyme N6-(dihydrolipoyl)lysine => Enzyme N6-(lipoyl)lysine. Enzyme N6-(dihydrolipoyl)lysine + NAD+ <=> Enzyme N6-(lipoyl)lysine + NADH + H+ (R07618, EC 1.8.1.4). Catalysed by dihydrolipoyl dehydrogenase: P262_04744.
7) Succinyl-CoA <=> Succinate. ATP + Succinate + CoA <=> ADP + Orthophosphate + Succinyl-CoA (R00405, EC 6.2.1.5). Catalysed by succinyl-CoA synthetase alpha subunit: P262_03936; succinyl-CoA synthetase beta subunit: P262_03938.
8) Succinate <=> Fumarate. Quinone + Succinate <=> Hydroquinone + Fumarate (R02164, EC 1.3.5.1). Catalysed by succinate dehydrogenase flavoprotein subunit: P262_03943; succinate dehydrogenase iron-sulfur subunit: P262_03942; succinate dehydrogenase cytochrome b subunit: P262_03946; succinate dehydrogenase membrane anchor subunit: P262_03945; succinate dehydrogenase flavoprotein subunit: P262_00681; succinate dehydrogenase iron-sulfur subunit: P262_00680; succinate dehydrogenase subunit C: P262_00679; succinate dehydrogenase subunit D: P262_00678.
9) Fumarate <=> (S)-Malate. (S)-Malate <=> Fumarate + H2O (R01082, EC 4.2.1.2). Catalysed by fumarate hydratase, class I: P262_03096; fumarate hydratase, class II: P262_03093.
10) (S)-Malate => Oxaloacetate. (S)-Malate + NAD+ <=> Oxaloacetate + NADH + H+ (R00342, EC 1.1.1.37). Catalysed by malate dehydrogenase: P262_05318. Alternatively: (S)-Malate + Quinone <=> Oxaloacetate + Hydroquinone (R00361, EC 1.1.5.4). Catalysed by malate dehydrogenase (quinone): P262_00217.

Glyoxylate cycle (module M00012, complete in this genome):
1) Acetyl-CoA + Oxaloacetate <=> Citrate. Reaction R00351 (P262_03947), as in step 1 of module M00009.
2) Citrate => cis-Aconitate. Reaction R01325 (P262_02577, P262_04737), as in step 2 of module M00009.
3) cis-Aconitate => Isocitrate. Reaction R01900 (P262_02577, P262_04737), as in step 2 of module M00009.
4) Isocitrate => Glyoxylate. Isocitrate <=> Succinate + Glyoxylate (R00479, EC 4.1.3.1). Catalysed by isocitrate/methylisocitrate lyase: P262_00536.
5) Acetyl-CoA + Glyoxylate <=> (S)-Malate. (S)-Malate + CoA <=> Acetyl-CoA + H2O + Glyoxylate (R00472, EC 2.3.3.9). Catalysed by malate synthase: P262_00535.
6) (S)-Malate <=> Oxaloacetate. Reaction R00342 (P262_05318), as in step 10 of module M00009.

Entner-Doudoroff pathway, glucose-6P => glyceraldehyde-3P + pyruvate (module M00008, complete in this genome):
1) beta-D-Glucose 6-phosphate => D-Glucono-1,5-lactone 6-phosphate. Reaction R02736 (P262_02321), as in step 1 of module M00004.
2) D-Glucono-1,5-lactone 6-phosphate => 6-Phospho-D-gluconate. Reaction R02035 (P262_03893), as in step 2 of module M00004.
3) 6-Phospho-D-gluconate => 2-Dehydro-3-deoxy-6-phospho-D-gluconate. 6-Phospho-D-gluconate <=> 2-Dehydro-3-deoxy-6-phospho-D-gluconate + H2O (R02036, EC 4.2.1.12). Catalysed by phosphogluconate dehydratase: P262_02324.
4) 2-Dehydro-3-deoxy-6-phospho-D-gluconate <=> D-Glyceraldehyde 3-phosphate + Pyruvate (R05605, EC 4.1.2.14). Catalysed by 2-dehydro-3-deoxyphosphogluconate aldolase / (4S)-4-hydroxy-2-oxoglutarate aldolase: P262_02325.

Glycine cleavage system (module M00621, complete in this genome):
1) Glycine + Lipoylprotein <=> [Protein]-S8-aminomethyldihydrolipoyllysine + CO2 (R03425, EC 1.4.4.2). Catalysed by glycine cleavage system P protein (glycine dehydrogenase): P262_01039.
2) [Protein]-S8-aminomethyldihydrolipoyllysine + Tetrahydrofolate <=> Dihydrolipoylprotein + 5,10-Methylenetetrahydrofolate + Ammonia (R04125, EC 2.1.2.10). Catalysed by glycine cleavage system T protein (aminomethyltransferase): P262_01037.
3) Dihydrolipoylprotein => Lipoylprotein. Dihydrolipoylprotein + NAD+ <=> Lipoylprotein + NADH + H+ (R03815, EC 1.8.1.4). Catalysed by dihydrolipoyl dehydrogenase: P262_04744.
4) From the substrate of step 2: Glycine + Tetrahydrofolate => Ammonia + 5,10-Methylenetetrahydrofolate. Glycine + Tetrahydrofolate + NAD+ <=> 5,10-Methylenetetrahydrofolate + Ammonia + CO2 + NADH + H+ (R01221, EC 1.4.1.27). Catalysed by glycine cleavage system P protein (glycine dehydrogenase): P262_01039; dihydrolipoyl dehydrogenase: P262_04744; glycine cleavage system T protein (aminomethyltransferase): P262_01037; glycine cleavage system H protein: P262_01038.

Serine biosynthesis, glycerate-3P => serine (module M00020, complete in this genome):
1) 3-Phospho-D-glycerate => 3-Phosphonooxypyruvate. 3-Phospho-D-glycerate + NAD+ <=> 3-Phosphonooxypyruvate + NADH + H+ (R01513, EC 1.1.1.95). Catalysed by D-3-phosphoglycerate dehydrogenase / 2-oxoglutarate reductase: P262_01026.
2) 3-Phosphonooxypyruvate => O-Phospho-L-serine. O-Phospho-L-serine + 2-Oxoglutarate <=> 3-Phosphonooxypyruvate + L-Glutamate (R04173, EC 2.6.1.52). Catalysed by phosphoserine aminotransferase: P262_03687.
3) O-Phospho-L-serine => L-Serine. O-Phospho-L-serine + H2O <=> L-Serine + Orthophosphate (R00582, EC 3.1.3.3). Catalysed by phosphoserine phosphatase: P262_04936.

Pyruvate oxidation, pyruvate => acetyl-CoA (module M00307, complete in this genome):
1) Pyruvate + Thiamin diphosphate => 2-(alpha-Hydroxyethyl)thiamine diphosphate. Pyruvate + Thiamin diphosphate <=> 2-(alpha-Hydroxyethyl)thiamine diphosphate + CO2 (R00014, EC 1.2.4.1). Catalysed by pyruvate dehydrogenase E1 component: P262_04750.
2) 2-(alpha-Hydroxyethyl)thiamine diphosphate + Enzyme N6-(lipoyl)lysine <=> [Dihydrolipoyllysine-residue acetyltransferase] S-acetyldihydrolipoyllysine + Thiamin diphosphate (R03270, EC 1.2.4.1). Catalysed by pyruvate dehydrogenase E1 component: P262_04750.
3) [Dihydrolipoyllysine-residue acetyltransferase] S-acetyldihydrolipoyllysine => Acetyl-CoA + Enzyme N6-(dihydrolipoyl)lysine. Acetyl-CoA + Enzyme N6-(dihydrolipoyl)lysine <=> CoA + [Dihydrolipoyllysine-residue acetyltransferase] S-acetyldihydrolipoyllysine (R02569, EC 2.3.1.12). Catalysed by pyruvate dehydrogenase E2 component (dihydrolipoyllysine-residue acetyltransferase): P262_04747.
* Alternative to steps 1-3: Pyruvate => Acetyl-CoA. Pyruvate + CoA + NAD+ <=> Acetyl-CoA + CO2 + NADH + H+ (R00209, EC 1.2.1.104). Catalysed by pyruvate dehydrogenase E1 component: P262_04750; dihydrolipoyl dehydrogenase: P262_04744; pyruvate dehydrogenase E2 component (dihydrolipoyllysine-residue acetyltransferase): P262_04747. Alternatively: 2 Reduced ferredoxin + Acetyl-CoA + CO2 + 2 H+ <=> 2 Oxidized ferredoxin + Pyruvate + CoA (R01196, EC 1.2.7.1). Catalysed by pyruvate-ferredoxin/flavodoxin oxidoreductase: P262_02674. Alternatively: Pyruvate + CoA + Oxidized flavodoxin <=> Acetyl-CoA + CO2 + Reduced flavodoxin (R10866, EC 1.2.8.1). Catalysed by pyruvate-ferredoxin/flavodoxin oxidoreductase: P262_02674.
4) Enzyme N6-(dihydrolipoyl)lysine => Enzyme N6-(lipoyl)lysine. Reaction R07618 (P262_04744), as in step 6 of module M00009.

Cysteine biosynthesis, serine => cysteine (module M00021, complete in this genome):
1) L-Serine => O-Acetyl-L-serine. L-Serine + Acetyl-CoA <=> O-Acetyl-L-serine + CoA (R00586, EC 2.3.1.30). Catalysed by serine O-acetyltransferase: P262_05629.
2) O-Acetyl-L-serine + Hydrogen sulfide => L-Cysteine. O-Acetyl-L-serine + Hydrogen sulfide <=> L-Cysteine + Acetate (R00897, EC 2.5.1.47). Catalysed by cysteine synthase: P262_01593, P262_04236.

Phosphate acetyltransferase-acetate kinase pathway, acetyl-CoA => acetate (module M00579, complete in this genome):
1) Acetyl-CoA <=> Acetyl phosphate. Acetyl-CoA + Orthophosphate <=> CoA + Acetyl phosphate (R00230, EC 2.3.1.8). Catalysed by phosphate acetyltransferase: P262_01806.
2) Acetyl phosphate <=> Acetate. ATP + Acetate <=> ADP + Acetyl phosphate (R00315, EC 2.7.2.1). Catalysed by acetate kinase: P262_01809.

Reductive pentose phosphate cycle (Calvin cycle) (module M00165, partly present):
1) CO2 + D-Ribulose 1,5-bisphosphate => 3-Phospho-D-glycerate. Reaction R00024. No gene is listed for this step.
2) 3-Phospho-D-glycerate <=> 3-Phospho-D-glyceroyl phosphate. Reaction R01512 (P262_01018), as in step 7 of module M00001.
3) 3-Phospho-D-glyceroyl phosphate <=> D-Glyceraldehyde 3-phosphate. Reaction R01061 (P262_03354, P262_04432), as in step 6 of module M00001.
4) D-Glyceraldehyde 3-phosphate <=> Glycerone phosphate. Reaction R01015 (P262_00128), as in step 5 of module M00001.
5) D-Glyceraldehyde 3-phosphate + Glycerone phosphate <=> D-Fructose 1,6-bisphosphate. Reaction R01068 (P262_01019, P262_02010), as in step 4 of module M00001.
6) D-Fructose 1,6-bisphosphate => D-Fructose 6-phosphate. D-Fructose 1,6-bisphosphate + H2O <=> D-Fructose 6-phosphate + Orthophosphate (R00762, EC 3.1.3.11). Catalysed by fructose-1,6-bisphosphatase II: P262_00132; fructose-1,6-bisphosphatase I: P262_00791.
7) D-Fructose 6-phosphate + D-Glyceraldehyde 3-phosphate <=> D-Erythrose 4-phosphate + D-Xylulose 5-phosphate. Reaction R01067 (P262_01013, P262_01530), as in step 8 of module M00004.
8) D-Erythrose 4-phosphate + Glycerone phosphate => Sedoheptulose 1,7-bisphosphate. Sedoheptulose 1,7-bisphosphate <=> Glycerone phosphate + D-Erythrose 4-phosphate (R01829, EC 4.1.2.13). Catalysed by fructose-bisphosphate aldolase, class II: P262_01019; fructose-bisphosphate aldolase, class I: P262_02010.
9) From the product of step 7: D-Erythrose 4-phosphate + D-Fructose 6-phosphate <=> Sedoheptulose 7-phosphate + D-Glyceraldehyde 3-phosphate. Reaction R08575 (P262_01531, P262_04890), as in step 7 of module M00004.
10) From the product of step 8: Sedoheptulose 1,7-bisphosphate => Sedoheptulose 7-phosphate. Reaction R01845. No gene is listed for this step.
11) Sedoheptulose 7-phosphate + D-Glyceraldehyde 3-phosphate <=> D-Ribose 5-phosphate + D-Xylulose 5-phosphate. Reaction R01641 (P262_01013, P262_01530), as in step 6 of module M00004.
12) D-Ribose 5-phosphate <=> D-Ribulose 5-phosphate. Reaction R01056 (P262_01025), as in step 5 of module M00004.
13) From the product of step 11: D-Xylulose 5-phosphate <=> D-Ribulose 5-phosphate. Reaction R01529 (P262_00426), as in step 4 of module M00004.
14) D-Ribulose 5-phosphate => D-Ribulose 1,5-bisphosphate. Reaction R01523. No gene is listed for this step.

Reductive citrate cycle (Arnon-Buchanan cycle) (module M00173, partly present):
1) Acetyl-CoA <=> Pyruvate. Reaction R01196 (P262_02674), as in the alternative to steps 1-3 of module M00307. Alternatively: Reaction R10866 (P262_02674), as in the alternative to steps 1-3 of module M00307.
2) Pyruvate => Phosphoenolpyruvate. ATP + Pyruvate + H2O <=> AMP + Phosphoenolpyruvate + Orthophosphate (R00199, EC 2.7.9.2). Catalysed by pyruvate, water dikinase: P262_03265.
3) Phosphoenolpyruvate => Oxaloacetate. Orthophosphate + Oxaloacetate <=> H2O + Phosphoenolpyruvate + CO2 (R00345, EC 4.1.1.31). Catalysed by phosphoenolpyruvate carboxylase: P262_05546.
4) Oxaloacetate <=> (S)-Malate. Reaction R00342 (P262_05318), as in step 10 of module M00009.
5) (S)-Malate <=> Fumarate. Reaction R01082 (P262_03096, P262_03093), as in step 9 of module M00009.
6) Fumarate <=> Succinate. Reaction R02164 (P262_03943, P262_03942, P262_03946, P262_03945, P262_00681, P262_00680, P262_00679, P262_00678), as in step 8 of module M00009.
7) Succinate <=> Succinyl-CoA. Reaction R00405 (P262_03936, P262_03938), as in step 7 of module M00009.
8) Succinyl-CoA <=> 2-Oxoglutarate. Reaction R01197. No gene is listed for this step.
9) 2-Oxoglutarate <=> Isocitrate. Reaction R00267 (P262_03406), as in step 3 of module M00009.
10) Isocitrate => cis-Aconitate. Reaction R01900 (P262_02577, P262_04737), as in step 2 of module M00009.
11) cis-Aconitate => Citrate. Reaction R01325 (P262_02577, P262_04737), as in step 2 of module M00009.
12) Citrate => (3S)-Citryl-CoA. Reaction R01322. No gene is listed for this step.
13) (3S)-Citryl-CoA => Oxaloacetate + Acetyl-CoA. Reaction R00354. No gene is listed for this step.

Further reactions:
* Acetyl-CoA => Malonyl-CoA. ATP + Acetyl-CoA + HCO3- <=> ADP + Orthophosphate + Malonyl-CoA (R00742, EC 6.4.1.2). Catalysed by acetyl-CoA carboxylase, biotin carboxylase subunit: P262_05348; acetyl-CoA carboxylase carboxyl transferase subunit alpha: P262_04646; acetyl-CoA carboxylase carboxyl transferase subunit beta: P262_01774; acetyl-CoA carboxylase biotin carboxyl carrier protein: P262_05347.
* 3-Hydroxypropionyl-CoA => Propenoyl-CoA. 3-Hydroxypropionyl-CoA <=> Propenoyl-CoA + H2O (R03045, EC 4.2.1.17). Catalysed by 3-hydroxyacyl-CoA dehydrogenase / enoyl-CoA hydratase / 3-hydroxybutyryl-CoA epimerase: P262_01738; 3-hydroxyacyl-CoA dehydrogenase / enoyl-CoA hydratase / 3-hydroxybutyryl-CoA epimerase / enoyl-CoA isomerase: P262_05426.
* Crotonoyl-CoA <=> (S)-3-Hydroxybutanoyl-CoA. (S)-3-Hydroxybutanoyl-CoA <=> Crotonoyl-CoA + H2O (R03026, EC 4.2.1.17). Catalysed by 3-hydroxyacyl-CoA dehydrogenase / enoyl-CoA hydratase / 3-hydroxybutyryl-CoA epimerase: P262_01738; 3-hydroxyacyl-CoA dehydrogenase / enoyl-CoA hydratase / 3-hydroxybutyryl-CoA epimerase / enoyl-CoA isomerase: P262_05426.
* (S)-3-Hydroxybutanoyl-CoA <=> Acetoacetyl-CoA. (S)-3-Hydroxybutanoyl-CoA + NAD+ <=> Acetoacetyl-CoA + NADH + H+ (R01975, EC 1.1.1.35). Catalysed by 3-hydroxyacyl-CoA dehydrogenase / enoyl-CoA hydratase / 3-hydroxybutyryl-CoA epimerase: P262_01738; 3-hydroxyacyl-CoA dehydrogenase / enoyl-CoA hydratase / 3-hydroxybutyryl-CoA epimerase / enoyl-CoA isomerase: P262_05426.
* Acetoacetyl-CoA <=> Acetyl-CoA. 2 Acetyl-CoA <=> CoA + Acetoacetyl-CoA (R00238, EC 2.3.1.9). Catalysed by acetyl-CoA C-acetyltransferase: P262_01067.
* Hydrogen peroxide => Oxygen. 2 Hydrogen peroxide <=> Oxygen + 2 H2O (R00009, EC 1.11.1.6). Catalysed by catalase: P262_03324.
* Glycine => L-Serine. 5,10-Methylenetetrahydrofolate + Glycine + H2O <=> Tetrahydrofolate + L-Serine (R00945, EC 2.1.2.1). Catalysed by glycine hydroxymethyltransferase: P262_01434.
* (S)-Malate <=> Pyruvate. (S)-Malate + NAD+ <=> Pyruvate + CO2 + NADH + H+ (R00214, EC 1.1.1.38). Catalysed by malate dehydrogenase (oxaloacetate-decarboxylating): P262_04418.
* Acetate => Acetyl-CoA. ATP + Acetate + CoA <=> AMP + Diphosphate + Acetyl-CoA (R00235, EC 6.2.1.1). Catalysed by acetyl-CoA synthetase: P262_00634.
* CO2 => Formate. CO2 + Hydrogen <=> Formate (R12754, EC 1.17.98.5). Catalysed by formate dehydrogenase (hydrogenase) / hydrogen-dependent carbon dioxide reductase: P262_03197, P262_03198, P262_03204.
* 10-Formyltetrahydrofolate => 5,10-Methenyltetrahydrofolate. 5,10-Methenyltetrahydrofolate + H2O <=> 10-Formyltetrahydrofolate + H+ (R01655, EC 3.5.4.9). Catalysed by methylenetetrahydrofolate dehydrogenase (NADP+) / methenyltetrahydrofolate cyclohydrolase: P262_04112.
* 5,10-Methenyltetrahydrofolate => 5,10-Methylenetetrahydrofolate. 5,10-Methylenetetrahydrofolate + NADP+ <=> 5,10-Methenyltetrahydrofolate + NADPH (R01220, EC 1.5.1.5). Catalysed by methylenetetrahydrofolate dehydrogenase (NADP+) / methenyltetrahydrofolate cyclohydrolase: P262_04112.
* 5,10-Methylenetetrahydrofolate => 5-Methyltetrahydrofolate. 5-Methyltetrahydrofolate + NAD+ <=> 5,10-Methylenetetrahydrofolate + NADH + H+ (R07168, EC 1.5.1.54). Catalysed by methylenetetrahydrofolate reductase (NADH): P262_00211.
* 2-Dehydro-3-deoxy-D-gluconate => 2-Dehydro-3-deoxy-6-phospho-D-gluconate. ATP + 2-Dehydro-3-deoxy-D-gluconate <=> ADP + 2-Dehydro-3-deoxy-6-phospho-D-gluconate (R01541, EC 2.7.1.45). Catalysed by 2-dehydro-3-deoxygluconokinase: P262_00221, P262_00269.
* Glycerone => Glycerone phosphate. ATP + Glycerone <=> ADP + Glycerone phosphate (R01011, EC 2.7.1.29). Catalysed by triose/dihydroxyacetone kinase / FAD-AMP lyase (cyclizing): P262_05069.
* Oxaloacetate => Phosphoenolpyruvate. ATP + Oxaloacetate <=> ADP + Phosphoenolpyruvate + CO2 (R00341, EC 4.1.1.49). Catalysed by phosphoenolpyruvate carboxykinase (ATP): P262_00402.
* (S)-Malate <=> Pyruvate + CO2. (S)-Malate + NADP+ <=> Pyruvate + CO2 + NADPH + H+ (R00216, EC 1.1.1.40). Catalysed by malate dehydrogenase (oxaloacetate-decarboxylating)(NADP+): P262_01533.
* D-Ribose 5-phosphate <=> 5-Phospho-alpha-D-ribose 1-diphosphate. ATP + D-Ribose 5-phosphate <=> AMP + 5-Phospho-alpha-D-ribose 1-diphosphate (R01049, EC 2.7.6.1). Catalysed by ribose-phosphate pyrophosphokinase: P262_00457, P262_02461.
* (Z)-But-2-ene-1,2,3-tricarboxylate <=> (2S,3R)-3-Hydroxybutane-1,2,3-tricarboxylate. (2S,3R)-3-Hydroxybutane-1,2,3-tricarboxylate <=> (Z)-But-2-ene-1,2,3-tricarboxylate + H2O (R04425, EC 4.2.1.99). Catalysed by aconitate hydratase 2 / 2-methylisocitrate dehydratase: P262_04737; aconitate hydratase A / 2-methylisocitrate dehydratase: P262_02577.
* Succinate semialdehyde <=> 4-Hydroxybutanoic acid. 4-Hydroxybutanoic acid + NAD+ <=> Succinate semialdehyde + NADH + H+ (R01644, EC 1.1.1.61). Catalysed by 4-hydroxybutyrate dehydrogenase / sulfolactaldehyde 3-reductase: P262_05706.
* 2-Oxoglutarate => Succinyl-CoA. 2-Oxoglutarate + CoA + NAD+ <=> Succinyl-CoA + CO2 + NADH + H+ (R08549, EC 1.2.1.105). Catalysed by 2-oxoglutarate dehydrogenase E1 component: P262_03941; dihydrolipoyl dehydrogenase: P262_04744; 2-oxoglutarate dehydrogenase E2 component (dihydrolipoamide succinyltransferase): P262_03939.
* alpha-D-Glucose 6-phosphate <=> beta-D-Fructose 6-phosphate (R02740, EC 5.3.1.9). Catalysed by glucose-6-phosphate isomerase: P262_00560.
* L-Serine => Ammonia + Pyruvate. L-Serine <=> Pyruvate + Ammonia (R00220, EC 4.3.1.17, 4.3.1.19). Catalysed by L-serine dehydratase: P262_01138, P262_02384; threonine dehydratase: P262_05516.
* Ammonia => Carbamoyl phosphate. ATP + Ammonia + HCO3- <=> ADP + Carbamoyl phosphate + H2O (R00150, EC 2.7.2.2). Catalysed by carbamate kinase: P262_05098.
* Formate => CO2. Formate + NAD+ <=> H+ + CO2 + NADH (R00519, EC 1.17.1.9). Catalysed by formate dehydrogenase major subunit: P262_00154, P262_00155, P262_04369; formate dehydrogenase iron-sulfur subunit: P262_00152; formate dehydrogenase subunit gamma: P262_00151.
* D-Gluconic acid => 6-Phospho-D-gluconate. ATP + D-Gluconic acid <=> ADP + 6-Phospho-D-gluconate (R01737, EC 2.7.1.12). Catalysed by gluconokinase: P262_00355.
* Formaldehyde => Formate. S-Formylglutathione + H2O <=> Formate + Glutathione (R00527, EC 3.1.2.12). Catalysed by S-formylglutathione hydrolase: P262_01937.
* Formaldehyde => Formate. Formaldehyde + NAD+ + H2O <=> Formate + NADH + H+ (R00604, EC 1.2.1.46). Catalysed by glutathione-independent formaldehyde dehydrogenase: P262_05135.
* Formaldehyde => Formate. S-(Hydroxymethyl)glutathione + NAD+ <=> S-Formylglutathione + NADH + H+ (R06983, EC 1.1.1.284). Catalysed by S-(hydroxymethyl)glutathione dehydrogenase / alcohol dehydrogenase: P262_02712.

Modules complete in this genome:
* Serine biosynthesis, glycerate-3P => serine (M00020)
* Cysteine biosynthesis, serine => cysteine (M00021)
* Citrate cycle, first carbon oxidation, oxaloacetate => 2-oxoglutarate (M00010)
* Citrate cycle, second carbon oxidation, 2-oxoglutarate => oxaloacetate (M00011)
* Glyoxylate cycle (M00012)
* Glycolysis, core module involving three-carbon compounds (M00002)
* Pentose phosphate pathway (Pentose phosphate cycle) (M00004)
* PRPP biosynthesis, ribose-5P => PRPP (M00005)
* Pentose phosphate pathway, oxidative phase, glucose-6P => ribulose-5P (M00006)
* Glycolysis (Embden-Meyerhof pathway), glucose => pyruvate (M00001)
* Pentose phosphate pathway, non-oxidative phase, fructose-6P => ribose-5P (M00007)
* Entner-Doudoroff pathway, glucose-6P => glyceraldehyde-3P + pyruvate (M00008)
* Citrate cycle (TCA cycle, Krebs cycle) (M00009)
* Glycine cleavage system (M00621)
* Phosphate acetyltransferase-acetate kinase pathway, acetyl-CoA => acetate (M00579)
* CAM (Crassulacean acid metabolism), dark (M00168)
* Pyruvate oxidation, pyruvate => acetyl-CoA (M00307)
